One subsystem of Bacillus anthracis str. 'Ames Ancestor' (ModelSEED/ProjectNotebooks), a genome-scale metabolic model of Bacillus anthracis str. 'Ames Ancestor': 13 reactions and 13 genes.
The model file names no subsystems; reactions are grouped by the subsystem or pathway that their identifiers have in BiGG, VMH, KEGG or MetaCyc, so a group may be only a fragment of its pathway.

1. L-aspartate oxidase, EC 1.4.3.16
   O2 + L-Aspartate => H+ + Iminoaspartate + H2O2  (cytosol)
   Genes: peg_4611

2. quinolinate synthase, EC 2.5.1.72
   Glycerone-phosphate + Iminoaspartate => Phosphate + H+ + 2 H2O + Quinolinate  (cytosol)
   Genes: peg_4609

3. Nicotinate-nucleotide:pyrophosphate phosphoribosyltransferase, EC 2.4.2.19
   PRPP + 2 H+ + Quinolinate => PPi + CO2 + Nicotinate ribonucleotide  (cytosol)
   Genes: peg_4610

4. Nicotinate D-ribonucleotide:pyrophosphate phosphoribosyltransferase, EC 2.4.2.11
   PPi + Nicotinate ribonucleotide <=> PRPP + Niacin + H+  (cytosol)
   Genes: peg_4871 or peg_865

5. Nicotinate D-ribonucleoside:orthophosphate ribosyltransferase, EC 2.4.2.1
   Phosphate + Nicotinate D-ribonucleoside <=> Niacin + Ribose 1-phosphate  (cytosol)
   Genes: peg_1671 or peg_4275

6. N-Ribosylnicotinamide:orthophosphate ribosyltransferase, EC 2.4.2.1
   Phosphate + N-Ribosylnicotinamide <=> Nicotinamide + Ribose 1-phosphate  (cytosol)
   Genes: peg_1671 or peg_4275

7. Nicotinamide amidohydrolase, EC 3.5.1.19, 3.5.1.4
   Nicotinamide + H2O => Niacin + NH3  (cytosol)
   Genes: peg_323

8. ATP:nicotinamide-nucleotide adenylyltransferase, EC 2.7.7.1, 2.7.7.18
   ATP + Nicotinate ribonucleotide <=> Deamido-NAD + PPi  (cytosol)
   Genes: peg_4514

9. Deamino-NAD+:ammonia ligase (AMP-forming), EC 6.3.1.5, 6.3.5.1
   Deamido-NAD + ATP + NH3 => NAD + AMP + PPi  (cytosol)
   Genes: peg_2138

10. Nicotinate D-ribonucleotide phosphohydrolase, EC 3.1.3.5
   H2O + Nicotinate ribonucleotide => Phosphate + H+ + Nicotinate D-ribonucleoside  (cytosol)
   Genes: peg_3211 or peg_4289

11. Nicotinamide ribonucleotide phosphohydrolase, EC 3.1.3.5
   Nicotinamide ribonucleotide + H2O => Phosphate + H+ + N-Ribosylnicotinamide  (cytosol)
   Genes: peg_3211 or peg_4289

12. ATP:nicotinamide-nucleotide adenylyltransferase, EC 2.7.7.1, 2.7.7.18
   ATP + Nicotinamide ribonucleotide <=> NAD + PPi  (cytosol)
   Genes: peg_4514

13. ATP:NAD+ 2'-phosphotransferase, EC 2.7.1.23
   ATP + NAD <=> NADP + ADP  (cytosol)
   Genes: peg_1424

Subsystem: Nicotinate and nicotinamide metabolism